CYTOCHROME METABOLISM in an organism or community that the file does not name
Subsystem of iCHO2291_ec (LewisLabUCSD/iCHO3K), a genome-scale metabolic model of an organism or community that the file does not name. It holds 20 reactions and 28 genes.

reaction | equation | compartment | EC | gene rule | PMID
4-Nitrophenol Sulfotransferase | 3'-Phosphoadenosine 5'-phosphosulfate; (2R,3S,4R,5R)-5-(6-amino-9H-purin-9-yl)-4-hydroxy-2-({[(sulfonatooxy)phosphinato]oxy}methyl)oxolan-3-yl phosphate + 4-nitrophenol → H+ + adenosine 3',5'-bismonophosphate(4-) + 4-Nitrophenyl sulfate | cytoplasm | 2.8.2.1 | (100769643) or (100764411) or (100759668) or (100759957) or (100773186) | -
cytochrome p450 4F12/4F2 | H+ + NADPH(-4) + O2 + Ebastine c → NADP(-3) + H2O + hydroxylated ebastine | endoplasmic_reticulum | 1.14.14.1 | 100766524 | -
Dihydrodiol dehydrogenase | NADP(-3) + 1,2-Dihydronaphthalene-1,2-diol → H+ + NADPH(-4) + Naphthalene-1,2-diol | cytoplasm | 1.1.1.179 | 100753544 | -
Fatty acid omega-hydroxylase | O2 + H+ + NADPH(-4) + Dodecanoate (n-C12:0) → H2O + NADP(-3) + omega hydroxy dodecanoate (n-C12:0) | cytoplasm | 1.14.13.205 | ((100767149) or (100767921) or (100768211) or (100768783) or (100769255) or (100755384) or (100773614) or (100750743)) and (100689241) | -
Fatty acid omega-hydroxylase | O2 + H+ + NADPH(-4) + tetradecanoate (n-C14:0) → H2O + NADP(-3) + omega hydroxy tetradecanoate (n-C14:0) | cytoplasm | 1.14.13.205 | (100767149) or (100767921) or (100768211) or (100768783) or (100750743) | -
Fatty acid omega-hydroxylase | O2 + H+ + NADPH(-4) + Hexadecanoate (n-C16:0) → H2O + NADP(-3) + omega hydroxy hexadecanoate (n-C16:0) | cytoplasm | 1.14.13.205 | (100767149) or (100767921) or (100768211) or (100768783) or (100750743) | -
cytochrome P450 2A6 | O2 + H+ + NADPH(-4) + Coumarin; 2H-1-Benzopyran-2-one → H2O + NADP(-3) + Umbelliferone; 7-Hydroxy-2H-1-Benzopyran-2-one | cytoplasm | 1.14.14.1 | (100689034) or (100772358) | -
cytochrome P450 2C18 | 0.5 O2 + H+ + NADPH(-4) + antipyrine → NADP(-3) + methanol + demethylated antipyrine | cytoplasm | 1.14.13.80 | ((100754462) or (100755851) or (100753681) or (100750508) or (100771066) or (100765891)) and (100689241) | -
cytochrome P450 2C19 | O2 + H+ + NADPH(-4) + Omeprazole c → H2O + NADP(-3) + 5 hydroxy omeprazole | cytoplasm | 1.14.13.80 | ((100754177) or (100753681) or (100755851)) and (100689241) | -
cytochrome P450 2C8 | O2 + H+ + NADPH(-4) + paclitaxel → H2O + NADP(-3) + 6 alpha hydroxy taxol/ 6 alpha hydroxy paclitaxel | cytoplasm | 1.14.14.1 | - | -
cytochrome P450 2C9 | O2 + H+ + NADPH(-4) + Tolbutamide c → H2O + NADP(-3) + 4 hydroxy tolbutamide | cytoplasm | 1.14.14.1 | 100754177 | -
cytochrome P450 2C9 | O2 + H+ + NADPH(-4) + limonene → H2O + NADP(-3) + (-)-trans-carveol | cytoplasm | 1.14.13.80 | ((100754462) or (100754177) or (100753681)) and (100689241) | -
cytochrome P450 2C9 | O2 + H+ + NADPH(-4) + limonene → H2O + NADP(-3) + perillyl alcohol | cytoplasm | 1.14.14.52 | ((100754462) or (100754177) or (100753681)) and (100689241) | -
cytochrome P450 2C9 | O2 + H+ + NADPH(-4) + (+)-alpha-pinene → H2O + NADP(-3) + alpha-pinene oxide | cytoplasm | 1.14.13.- | ((100754462) or (100754177) or (100753681)) and (100689241) | -
cytochrome P450 2D6 | O2 + H+ + NADPH(-4) + Debrisoquine c → H2O + NADP(-3) + 4 hydroxy debrisoquine | cytoplasm | 1.14.14.1 | (100750508) or (100771066) or (100751269) | -
cytochrome P450 2E1 | O2 + H+ + NADPH(-4) + 4-nitrophenol → H2O + 4-nitrobenzene-1,2-diol + NADP(-3) | cytoplasm | 1.14.13.n7 | 100765891 | -
cytochrome P450 2F1 | O2 + H+ + NADPH(-4) + naphthalene → H2O + NADP(-3) + naphthalene epoxide | cytoplasm | 1.14.14.1 | 100771787 | -
Epoxide hydrolase | H2O + naphthalene epoxide → 1,2-Dihydronaphthalene-1,2-diol | cytoplasm | 3.3.2.9 | 100758590 | -
cytochrome P450 3A4 | O2 + H+ + NADPH(-4) + Nifedipine c → H2O + NADP(-3) + hydroxy nifedipine | cytoplasm | - | 100766524 | -
cytochrome P450 3A5 | O2 + H+ + NADPH(-4) + aflatoxin B1 → H2O + NADP(-3) + aflatoxin B1 exo-8,9-epoxide | cytoplasm | 1.14.14.1 | ((100755851) or (100766524)) and (100689241) | -

Genes: 100769643, 100764411, 100759668, 100759957, 100773186, 100753544, 100758590, 100767149, 100767921, 100768211, 100768783, 100769255, 100755384, 100773614, 100750743, 100689241, 100689034, 100772358, 100754462, 100755851, 100753681, 100750508, 100771066, 100765891, 100754177, 100751269, 100771787, 100766524